One subsystem of IAI1 (AuReMe/MeneVal), a genome-scale metabolic model of an organism or community that the file does not name: 3 reactions and 5 genes.

reaction | equation | compartment | EC | gene rule | PMID
glyoxalase I, Ni-dependent | (R)-S-lactoylglutathione ⇌ methylglyoxal + glutathione | cytosol | - | (ECIAI1_1703) or (ECIAI1_0187) | -
putative hydroxyacylglutathione hydrolase | (R)-S-lactoylglutathione + H2O → H+ + glutathione + (R)-lactate | cytosol | - | (ECIAI1_0220) or (ECIAI1_0968) | -
(R)-lactate:ferricytochrome-c 2-oxidoreductase | (R)-lactate + 2 an oxidized c-type cytochrome → pyruvate + 2 a reduced c-type cytochrome + 2 H+ | cytosol | - | ECIAI1_1739 | -

Genes: ECIAI1_1739, ECIAI1_1703, ECIAI1_0187, ECIAI1_0220, ECIAI1_0968

Subsystem: PWY-5386-1